Alanine, aspartate and glutamate metabolism in Gardnerella vaginalis
Subsystem of 2702.439 (emmamglass/bacterialvaginosis_interactions), a genome-scale metabolic model of Gardnerella vaginalis. It holds 9 reactions and 13 genes.
The model file names no subsystems; reactions are grouped by the subsystem or pathway that their identifiers have in BiGG, VMH, KEGG or MetaCyc, so a group may be only a fragment of its pathway.
Identifiers like gvh:HMPREF9231_0963 are KEGG genes, often of other species, which seem to stand in for this genome's matching genes.

1. ARGSS (rxn27717_c), EC 6.3.4.5
   Citrulline + ATP + L-Aspartate → L-Argininosuccinate + PPi + AMP + 2 H+  (cytosol)
   Genes: gvh:HMPREF9231_0963

2. 2-(Nomega-L-arginino)succinate arginine-lyase (fumarate-forming) (rxn27716_c), EC 4.3.2.1
   L-Argininosuccinate ⇌ L-Arginine + Fumarate  (cytosol)
   Genes: gvh:HMPREF9231_0962

3. ALT (rxn38029_c), EC 2.6.1.2
   2-Oxoglutarate + L-Alanine ⇌ Pyruvate + L-Glutamate  (cytosol)
   Genes: gvg:HMPREF0421_20798 or gvh:HMPREF9231_0108

4. Glucosamine--Fructose-6-Phosphate Aminotransferase (Isomerizing) (rxn32371_c), EC 2.6.1.16
   D-fructose-6-phosphate + L-Glutamine ⇌ L-Glutamate + D-Glucosamine phosphate  (cytosol)
   Genes: gvh:HMPREF9231_0647

5. Glutamate-Ammonia Ligase (rxn19836_c), EC 6.3.1.2
   ATP + NH3 + L-Glutamate → ADP + Phosphate + L-Glutamine + H+  (cytosol)
   Genes: gvg:HMPREF0421_20521 or gvg:HMPREF0421_20432

6. GLUN (rxn30680_c), EC 3.5.1.2, 3.5.1.38, 6.3.5.4
   H2O + L-Glutamine → NH3 + L-Glutamate  (cytosol)
   Genes: haxi:HAALTHF_04080n or gvg:HMPREF0421_20758 or gvg:HMPREF0421_20757

7. 2-oxoglutarate-glutamate aminotransferase (rxn30355_c), EC 2.6.1.1
   2-Oxoglutarate + L-Aspartate ⇌ Oxaloacetate + L-Glutamate  (cytosol)
   Genes: gvh:HMPREF9231_1230

8. GOGAT (rxn27889_c), EC 1.4.1.13
   NADP + 2 L-Glutamate ⇌ NADPH + 2-Oxoglutarate + L-Glutamine + H+  (cytosol)
   Genes: pho:PH0876 or dps:DP0632

9. Glutamate Dehydrogenase 2 (rxn27887_c), EC 1.4.1.3, 1.4.1.4
   H2O + NADP + L-Glutamate ⇌ NADPH + NH3 + 2-Oxoglutarate + H+  (cytosol)
   Genes: pho:PH0876 or dps:DP0632